Pathway: Metabolic pathways - Arthrobacter oryzae (part 5 of 8)
KEGG pathway aod01100
Organism: Arthrobacter oryzae (Prokaryotes > Bacteria > Actinomycetota > Arthrobacter)
Genes are placed on KEGG's reference pathway by orthology. The organism may not use every step.

[Further reactions]
- Tetradecanoyl-[acp] + Malonyl-[acyl-carrier protein] <=> 3-Oxohexadecanoyl-[acp]. Tetradecanoyl-[acp] + Malonyl-[acyl-carrier protein] <=> 3-Oxohexadecanoyl-[acp] + CO2 + Acyl-carrier protein (R04968, EC 2.3.1.179). Catalysed by 3-oxoacyl-[acyl-carrier-protein] synthase II: Q8Z05_09605, fabF.
- 3-Oxohexadecanoyl-[acp] <=> (3R)-3-Hydroxypalmitoyl-[acyl-carrier protein]. (3R)-3-Hydroxypalmitoyl-[acyl-carrier protein] + NADP+ <=> 3-Oxohexadecanoyl-[acp] + NADPH + H+ (R04543, EC 1.1.1.100). Catalysed by 3-oxoacyl-[acyl-carrier protein] reductase: Q8Z05_02170, Q8Z05_16620, fabG, Q8Z05_18675.
- 3-Oxopropanoate <=> 3-Hydroxypropanoate. 3-Hydroxypropanoate + NADP+ <=> 3-Oxopropanoate + NADPH + H+ (R09289, EC 1.1.1.-). Catalysed by 3-hydroxypropanoate dehydrogenase: Q8Z05_08710.
- 3-Hydroxypropionyl-CoA <=> Propenoyl-CoA. 3-Hydroxypropionyl-CoA <=> Propenoyl-CoA + H2O (R03045, EC 4.2.1.17). Catalysed by enoyl-CoA hydratase: Q8Z05_10215.
- Propanoyl-CoA <=> (S)-Methylmalonyl-CoA. ATP + Propanoyl-CoA + HCO3- <=> ADP + Orthophosphate + (S)-Methylmalonyl-CoA (R01859, EC 6.4.1.3). Catalysed by acetyl-CoA/propionyl-CoA/long-chain acyl-CoA carboxylase, biotin carboxylase, biotin carboxyl carrier protein: Q8Z05_08540, Q8Z05_14200; propionyl-CoA/long-chain acyl-CoA carboxylase carboxyl transferase subunit: Q8Z05_14245; acyl-CoA carboxylase epsilon subunit: Q8Z05_14240.
- OPC8-CoA <=> trans-2-Enoyl-OPC8-CoA. OPC8-CoA + FAD <=> trans-2-Enoyl-OPC8-CoA + FADH2 (R07888, EC 1.3.3.6). Catalysed by acyl-CoA oxidase: Q8Z05_18660.
- 3-Oxo-OPC8-CoA <=> OPC6-CoA. OPC6-CoA + Acetyl-CoA <=> CoA + 3-Oxo-OPC8-CoA (R07891, EC 2.3.1.16). Catalysed by acetyl-CoA acyltransferase: Q8Z05_16050.
- OPC6-CoA <=> trans-2-Enoyl-OPC6-CoA. OPC6-CoA + FAD <=> trans-2-Enoyl-OPC6-CoA + FADH2 (R07892, EC 1.3.3.6). Catalysed by acyl-CoA oxidase: Q8Z05_18660.
- 3-Oxo-OPC6-CoA <=> OPC4-CoA. OPC4-CoA + Acetyl-CoA <=> CoA + 3-Oxo-OPC6-CoA (R07895, EC 2.3.1.16). Catalysed by acetyl-CoA acyltransferase: Q8Z05_16050.
- OPC4-CoA <=> trans-2-Enoyl-OPC4-CoA. OPC4-CoA + FAD <=> trans-2-Enoyl-OPC4-CoA + FADH2 (R07896, EC 1.3.3.6). Catalysed by acyl-CoA oxidase: Q8Z05_18660.
- 3-Oxo-OPC4-CoA <=> (+)-7-Isojasmonic acid CoA. (+)-7-Isojasmonic acid CoA + Acetyl-CoA <=> CoA + 3-Oxo-OPC4-CoA (R07899, EC 2.3.1.16). Catalysed by acetyl-CoA acyltransferase: Q8Z05_16050.
- 2-Oxoglutarate <=> L-Glutamate. L-Glutamate + NADP+ + H2O <=> 2-Oxoglutarate + Ammonia + NADPH + H+ (R00248, EC 1.4.1.13, 1.4.1.4). Catalysed by glutamate dehydrogenase (NADP+): gdhA (Q8Z05_04490); glutamate synthase (NADPH) large chain: gltB (Q8Z05_16260); glutamate synthase (NADPH) small chain: Q8Z05_16265.
- D-Erythrose 4-phosphate + Glycerone phosphate <=> Sedoheptulose 1,7-bisphosphate. Sedoheptulose 1,7-bisphosphate <=> Glycerone phosphate + D-Erythrose 4-phosphate (R01829, EC 4.1.2.13). Catalysed by fructose-bisphosphate aldolase, class II: fbaA.
- 5'-Methylthioadenosine <=> S-Methyl-5-thio-D-ribose 1-phosphate. 5'-Methylthioadenosine + Orthophosphate <=> Adenine + S-Methyl-5-thio-D-ribose 1-phosphate (R01402, EC 2.4.2.28). Catalysed by purine-nucleoside/S-methyl-5'-thioadenosine phosphorylase / adenosine deaminase: Q8Z05_15655.
- Dolichyl phosphate D-mannose + [Protein]-L-serine <=> (Man)1 (Ser/Thr)1. Dolichyl phosphate D-mannose + [Protein]-L-serine <=> Dolichyl phosphate + G13027 (R07620, EC 2.4.1.109). Catalysed by dolichyl-phosphate-mannose-protein mannosyltransferase: Q8Z05_13880.
- L-2-Aminoadipate <=> 2-Oxoadipate. L-2-Aminoadipate + 2-Oxoglutarate <=> 2-Oxoadipate + L-Glutamate (R01939, EC 2.6.1.39). Catalysed by 2-aminoadipate transaminase: Q8Z05_07245, Q8Z05_17250.
- D-Glycerate <=> 2-Phospho-D-glycerate. D-Glycerate + ATP <=> 2-Phospho-D-glycerate + ADP (R08572, EC 2.7.1.165). Catalysed by glycerate 2-kinase: Q8Z05_05420, Q8Z05_08680.
- 2-Phosphoglycolate <=> Glycolate. 2-Phosphoglycolate + H2O <=> Glycolate + Orthophosphate (R01334, EC 3.1.3.18). Catalysed by phosphoglycolate phosphatase: Q8Z05_18360.
- Glycolate + Oxygen <=> Glyoxylate + Hydrogen peroxide (R00475, EC 1.1.3.15). Catalysed by glycolate dehydrogenase FAD-linked subunit: Q8Z05_11690.
- Glyoxylate + L-Glutamate <=> 2-Oxoglutarate + Glycine. Glycine + 2-Oxoglutarate <=> Glyoxylate + L-Glutamate (R00372, EC 2.6.1.-). Catalysed by 2-aminoadipate transaminase: Q8Z05_07245, Q8Z05_17250.
- Glyoxylate <=> Glycine. L-Alanine + Glyoxylate <=> Pyruvate + Glycine (R00369, EC 2.6.1.-). Catalysed by 2-aminoadipate transaminase: Q8Z05_07245, Q8Z05_17250.
- Malonyl-[acp] methyl ester <=> 3-Ketoglutaryl-[acp] methyl ester. Malonyl-[acp] methyl ester + Malonyl-[acyl-carrier protein] <=> 3-Ketoglutaryl-[acp] methyl ester + CO2 + Acyl-carrier protein (R10115, EC 2.3.1.179). Catalysed by 3-oxoacyl-[acyl-carrier-protein] synthase II: Q8Z05_09605, fabF.
- 3-Ketoglutaryl-[acp] methyl ester <=> 3-Hydroxyglutaryl-[acp] methyl ester. 3-Ketoglutaryl-[acp] methyl ester + NADPH + H+ <=> 3-Hydroxyglutaryl-[acp] methyl ester + NADP+ (R10116, EC 1.1.1.100). Catalysed by 3-oxoacyl-[acyl-carrier protein] reductase: Q8Z05_02170, Q8Z05_16620, fabG, Q8Z05_18675.
- Glutaryl-[acp] methyl ester <=> 3-Ketopimeloyl-[acp] methyl ester. Glutaryl-[acp] methyl ester + Malonyl-[acyl-carrier protein] <=> 3-Ketopimeloyl-[acp] methyl ester + CO2 + Acyl-carrier protein (R10119, EC 2.3.1.179). Catalysed by 3-oxoacyl-[acyl-carrier-protein] synthase II: Q8Z05_09605, fabF.
- 3-Ketopimeloyl-[acp] methyl ester <=> 3-Hydroxypimeloyl-[acp] methyl ester. 3-Ketopimeloyl-[acp] methyl ester + NADPH + H+ <=> 3-Hydroxypimeloyl-[acp] methyl ester + NADP+ (R10120, EC 1.1.1.100). Catalysed by 3-oxoacyl-[acyl-carrier protein] reductase: Q8Z05_02170, Q8Z05_16620, fabG, Q8Z05_18675.
- D-Ribulose 1-phosphate <=> Glycerone phosphate. D-Ribulose 1-phosphate <=> Glycerone phosphate + Glycolaldehyde (R12696, EC 4.1.2.17). Catalysed by L-fuculose-phosphate aldolase: Q8Z05_16515.
- 2-Methoxy-6-all-trans-polyprenyl-1,4-benzoquinol <=> 5-Methoxy-2-methyl-3-(all-trans-polyprenyl)benzene-1,4-diol. S-Adenosyl-L-methionine + 2-Methoxy-6-all-trans-polyprenyl-1,4-benzoquinol <=> S-Adenosyl-L-homocysteine + 5-Methoxy-2-methyl-3-(all-trans-polyprenyl)benzene-1,4-diol (R09737, EC 2.1.1.201). Catalysed by demethylmenaquinone methyltransferase / 2-methoxy-6-polyprenyl-1,4-benzoquinol methylase: Q8Z05_02515.
- UDP-glucose <=> UDP-glucuronate. UDP-glucose + H2O + 2 NAD+ <=> UDP-glucuronate + 2 NADH + 2 H+ (R00286, EC 1.1.1.22). Catalysed by UDPglucose 6-dehydrogenase: Q8Z05_13220.
- beta-D-Glucuronoside <=> D-Glucuronate. H2O + beta-D-Glucuronoside <=> D-Glucuronate + Alcohol (R01478, EC 3.2.1.31). Catalysed by beta-glucuronidase: uidA (Q8Z05_10500).
- Xylitol <=> D-Xylulose. Xylitol + NAD+ <=> D-Xylulose + NADH + H+ (R01896, EC 1.1.1.14). Catalysed by L-iditol 2-dehydrogenase: Q8Z05_04815, Q8Z05_16510.
- D-Xylulose <=> D-Xylulose 5-phosphate. ATP + D-Xylulose <=> ADP + D-Xylulose 5-phosphate (R01639, EC 2.7.1.17). Catalysed by xylulokinase: xylB (Q8Z05_20310).
- trans-Cinnamate <=> cis-3-(3-Carboxyethenyl)-3,5-cyclohexadiene-1,2-diol. trans-Cinnamate + Oxygen + NADH + H+ <=> cis-3-(3-Carboxyethenyl)-3,5-cyclohexadiene-1,2-diol + NAD+ (R06783, EC 1.14.12.19). Catalysed by 3-phenylpropionate/trans-cinnamate dioxygenase ferredoxin reductase component: Q8Z05_00485, Q8Z05_14085, Q8Z05_17805; 3-phenylpropionate/trans-cinnamate dioxygenase ferredoxin component: Q8Z05_18485.
- 4-Methylbenzyl alcohol <=> p-Tolualdehyde. 4-Methylbenzyl alcohol + NAD+ <=> p-Tolualdehyde + NADH + H+ (R05282, EC 1.1.1.90). Catalysed by aryl-alcohol dehydrogenase: Q8Z05_16775, Q8Z05_16790.
- 2-Methylbenzyl alcohol <=> 2-Methylbenzaldehyde. 2-Methylbenzyl alcohol + NAD+ <=> 2-Methylbenzaldehyde + NADH + H+ (R05348, EC 1.1.1.90). Catalysed by aryl-alcohol dehydrogenase: Q8Z05_16775, Q8Z05_16790.
- 3-Methylbenzyl alcohol <=> 3-Methylbenzaldehyde. 3-Methylbenzyl alcohol + NAD+ <=> 3-Methylbenzaldehyde + NADH + H+ (R05347, EC 1.1.1.90). Catalysed by aryl-alcohol dehydrogenase: Q8Z05_16775, Q8Z05_16790.
- (GlcA)2 (GlcNAc)1 (S)1 <=> (GlcA)1 (GlcNAc)1 (S)1. G13040 + H2O <=> G09660 + D-Glucuronate (R07818, EC 3.2.1.31). Catalysed by beta-glucuronidase: uidA.
- Oxaloacetate <=> L-Aspartate. L-Aspartate + 2-Oxoglutarate <=> Oxaloacetate + L-Glutamate (R00355, EC 2.6.1.1). Catalysed by aspartate aminotransferase: Q8Z05_01865, Q8Z05_14895; aspartate aminotransferase: Q8Z05_02635.
- Pyruvate <=> L-Alanine. L-Alanine + 2-Oxoglutarate <=> Pyruvate + L-Glutamate (R00258, EC 2.6.1.2). Catalysed by alanine-synthesizing transaminase: Q8Z05_01040, Q8Z05_05990.
- (6Z,9Z,12Z,15Z,18Z,21Z)-Tetracosahexaenoyl-CoA => (2E,6Z,9Z,12Z,15Z,18Z,21Z)-Tetracosaheptaenoyl-CoA. (6Z,9Z,12Z,15Z,18Z,21Z)-Tetracosahexaenoyl-CoA + Oxygen <=> (2E,6Z,9Z,12Z,15Z,18Z,21Z)-Tetracosaheptaenoyl-CoA + Hydrogen peroxide (R07934, EC 1.3.3.6). Catalysed by acyl-CoA oxidase: Q8Z05_18660.
- (6Z,9Z,12Z,15Z,18Z)-Tetracosapentaenoyl-CoA => (2E,6Z,9Z,12Z,15Z,18Z)-Tetracosahexaenoyl-CoA. (6Z,9Z,12Z,15Z,18Z)-Tetracosapentaenoyl-CoA + Oxygen <=> (2E,6Z,9Z,12Z,15Z,18Z)-Tetracosahexaenoyl-CoA + Hydrogen peroxide (R07950, EC 1.3.3.6). Catalysed by acyl-CoA oxidase: Q8Z05_18660.
- Anthraniloyl-CoA <=> 2-Methylquinolin-4-ol. Anthraniloyl-CoA + 2 Malonyl-CoA <=> 2-Methylquinolin-4-ol + 3 CO2 + 3 CoA (R12049, EC 2.3.1.-). Catalysed by acyl carrier protein: Q8Z05_10525, Q8Z05_20505.
- Indoleglycerol phosphate <=> Indole. Indoleglycerol phosphate <=> Indole + D-Glyceraldehyde 3-phosphate (R02340, EC 4.2.1.20). Catalysed by tryptophan synthase alpha chain: trpA; tryptophan synthase beta chain: trpB.
- Acetate <=> Acetyl-CoA. ATP + Acetate + CoA <=> AMP + Diphosphate + Acetyl-CoA (R00235, EC 6.2.1.1). Catalysed by acetyl-CoA synthetase: acs (Q8Z05_03850), Q8Z05_10270, acsA (Q8Z05_10545), acs (Q8Z05_10660).
- 5,10-Methylenetetrahydrofolate <=> 5-Methyltetrahydrofolate. 5-Methyltetrahydrofolate + NAD+ <=> 5,10-Methylenetetrahydrofolate + NADH + H+ (R07168, EC 1.5.1.54). Catalysed by methylenetetrahydrofolate reductase (NADH): Q8Z05_05560, Q8Z05_08355, Q8Z05_19970.
- 2-Oxo-3-hydroxy-4-phosphobutanoate <=> O-Phospho-4-hydroxy-L-threonine. O-Phospho-4-hydroxy-L-threonine + 2-Oxoglutarate <=> 2-Oxo-3-hydroxy-4-phosphobutanoate + L-Glutamate (R05085, EC 2.6.1.52). Catalysed by phosphoserine aminotransferase: serC.
- Pyridoxine phosphate <=> Pyridoxal phosphate. Pyridoxine phosphate + Oxygen <=> Hydrogen peroxide + Pyridoxal phosphate (R00278, EC 1.4.3.5). Catalysed by pyridoxamine 5'-phosphate oxidase: Q8Z05_15290.
- 5-Aminopentanal <=> 5-Aminopentanoate. 5-Aminopentanal + NAD+ + H2O <=> 5-Aminopentanoate + NADH + H+ (R12215, EC 1.2.1.19). Catalysed by aminobutyraldehyde dehydrogenase: Q8Z05_06570.
- Thiamin monophosphate <=> Thiamine. Thiamin monophosphate + H2O <=> Thiamine + Orthophosphate (R02135, EC 3.1.3.100). Catalysed by ribosome biogenesis GTPase / thiamine phosphate phosphatase: Q8Z05_00095, rsgA (Q8Z05_01065).
- 2-trans,6-trans-Farnesal <=> Farnesoic acid. 2-trans,6-trans-Farnesal + NAD+ + H2O <=> Farnesoic acid + NADH + H+ (R08146, EC 1.2.1.3). Catalysed by aldehyde dehydrogenase (NAD+): Q8Z05_04880, Q8Z05_17815, Q8Z05_19955.
- Dethiobiotin <=> Biotin. Dethiobiotin + Sulfur donor + 2 S-Adenosyl-L-methionine + 2 e- + 2 H+ <=> Biotin + 2 L-Methionine + 2 5'-Deoxyadenosine (R01078, EC 2.8.1.6). Catalysed by biotin synthase: bioB (Q8Z05_12350).
- Maleic acid <=> Fumarate (R01087, EC 5.2.1.1). Catalysed by maleate isomerase: Q8Z05_07410.
- L-Threonine <=> 2-Oxobutanoate. L-Threonine <=> 2-Oxobutanoate + Ammonia (R00996, EC 4.3.1.19). Catalysed by threonine dehydratase: Q8Z05_04450, ilvA.
- Ammonia <=> L-Glutamine. ATP + L-Glutamate + Ammonia <=> ADP + Orthophosphate + L-Glutamine (R00253, EC 6.3.1.2). Catalysed by glutamine synthetase: glnA (Q8Z05_15745), glnA (Q8Z05_15770).
- Very-long-chain acyl-CoA <=> Very-long-chain alpha-carboxyacyl-CoA. ATP + Very-long-chain acyl-CoA + HCO3- <=> ADP + Orthophosphate + Very-long-chain alpha-carboxyacyl-CoA (R13256, EC 6.4.1.-). Catalysed by acetyl-CoA/propionyl-CoA/long-chain acyl-CoA carboxylase, biotin carboxylase, biotin carboxyl carrier protein: Q8Z05_08540, Q8Z05_14200; propionyl-CoA/long-chain acyl-CoA carboxylase carboxyl transferase subunit: Q8Z05_14245; acyl-CoA carboxylase epsilon subunit: Q8Z05_14240.
- (2R)-O-Phospho-3-sulfolactate <=> (2R)-3-Sulfolactate. (2R)-O-Phospho-3-sulfolactate + H2O <=> (2R)-3-Sulfolactate + Orthophosphate (R05789, EC 3.1.3.71). Catalysed by 2-phosphosulfolactate phosphatase: Q8Z05_05750.
- L-Arginine <=> L-Ornithine + Urea. L-Arginine + H2O <=> L-Ornithine + Urea (R00551, EC 3.5.3.1). Catalysed by arginase: Q8Z05_16540.
- Propanoyl-CoA <=> Propenoyl-CoA. Propanoyl-CoA + Oxygen <=> Propenoyl-CoA + Hydrogen peroxide (R12356, EC 1.3.3.6). Catalysed by acyl-CoA oxidase: Q8Z05_18660.
- 3-Oxopropanoate <=> Acetyl-CoA. 3-Oxopropanoate + CoA + NAD+ <=> Acetyl-CoA + CO2 + NADH + H+ (R00705, EC 1.2.1.18, 1.2.1.27). Catalysed by malonate-semialdehyde dehydrogenase (acetylating) / methylmalonate-semialdehyde dehydrogenase: Q8Z05_10200, Q8Z05_11140, Q8Z05_12095, Q8Z05_14455.
- 3-Oxopropanoate <=> Acetyl-CoA. 3-Oxopropanoate + CoA + NADP+ <=> Acetyl-CoA + CO2 + NADPH + H+ (R00706, EC 1.2.1.18). Catalysed by malonate-semialdehyde dehydrogenase (acetylating) / methylmalonate-semialdehyde dehydrogenase: Q8Z05_10200, Q8Z05_11140, Q8Z05_12095, Q8Z05_14455.
- 2-Hydroxy-5-carboxymethylmuconate semialdehyde <=> 5-Carboxymethyl-2-hydroxymuconate. 2-Hydroxy-5-carboxymethylmuconate semialdehyde + NAD+ + H2O <=> 5-Carboxymethyl-2-hydroxymuconate + NADH + H+ (R04418, EC 1.2.1.60). Catalysed by 5-carboxymethyl-2-hydroxymuconic-semialdehyde dehydrogenase: hpaE (Q8Z05_04560).
- L-Ribulose 5-phosphate <=> D-Xylulose 5-phosphate (R05850, EC 5.1.3.4). Catalysed by L-ribulose-5-phosphate 4-epimerase: Q8Z05_09155.
- D-Galacturonate <=> D-Tagaturonate (R01983, EC 5.3.1.12). Catalysed by glucuronate isomerase: uxaC.
- Acetoacetate <=> (R)-3-Hydroxybutanoate. (R)-3-Hydroxybutanoate + NAD+ <=> Acetoacetate + NADH + H+ (R01361, EC 1.1.1.30). Catalysed by 3-hydroxybutyrate dehydrogenase: Q8Z05_09905.
- 3-Aminopropanal <=> beta-Alanine. 3-Aminopropanal + NAD+ + H2O <=> beta-Alanine + NADH + H+ (R00904, EC 1.2.1.3). Catalysed by aldehyde dehydrogenase (NAD+): Q8Z05_04880, Q8Z05_17815, Q8Z05_19955.
- L-Glutamate + L-Cysteine <=> gamma-L-Glutamyl-L-cysteine. ATP + L-Glutamate + L-Cysteine <=> ADP + Orthophosphate + gamma-L-Glutamyl-L-cysteine (R00894, EC 6.3.2.2). Catalysed by glutamate---cysteine ligase / carboxylate-amine ligase: Q8Z05_01315, Q8Z05_06375.
- UDP-N-acetyl-alpha-D-glucosamine <=> UDP-N-acetyl-2-amino-2-deoxy-D-glucuronate. UDP-N-acetyl-alpha-D-glucosamine + 2 NAD+ + H2O <=> UDP-N-acetyl-2-amino-2-deoxy-D-glucuronate + 2 NADH + 2 H+ (R00421, EC 1.1.1.136). Catalysed by UDP-N-acetyl-D-glucosamine dehydrogenase: Q8Z05_13985.
- UDP-N-acetyl-2-amino-2-deoxy-D-glucuronate <=> UDP-2-acetamido-2-deoxy-alpha-D-ribo-hex-3-uluronate. UDP-N-acetyl-2-amino-2-deoxy-D-glucuronate + NAD+ <=> UDP-2-acetamido-2-deoxy-alpha-D-ribo-hex-3-uluronate + NADH + H+ (R10140, EC 1.1.1.335). Catalysed by UDP-N-acetyl-2-amino-2-deoxyglucuronate dehydrogenase: Q8Z05_04365, Q8Z05_10450.
- GDP-mannose <=> GDP-4-dehydro-6-deoxy-D-mannose. GDP-mannose <=> GDP-4-dehydro-6-deoxy-D-mannose + H2O (R00888, EC 4.2.1.47). Catalysed by GDPmannose 4,6-dehydratase: Q8Z05_00215, Q8Z05_00220.
- 1D-myo-Inositol 3-phosphate <=> myo-Inositol. 1D-myo-Inositol 3-phosphate + H2O <=> myo-Inositol + Orthophosphate (R01187, EC 3.1.3.25). Catalysed by myo-inositol-1(or 4)-monophosphatase: Q8Z05_12035, Q8Z05_14335.
- N4-Acetylaminobutanal <=> 4-Acetamidobutanoate. N4-Acetylaminobutanal + NAD+ + H2O <=> 4-Acetamidobutanoate + NADH + H+ (R05050, EC 1.2.1.3). Catalysed by aldehyde dehydrogenase (NAD+): Q8Z05_04880, Q8Z05_17815, Q8Z05_19955.
- 1-Acyl-sn-glycerol 3-phosphate <=> Phosphatidate. Phosphatidate + CoA <=> 1-Acyl-sn-glycerol 3-phosphate + Acyl-CoA (R02241, EC 2.3.1.51). Catalysed by 1-acyl-sn-glycerol-3-phosphate acyltransferase: Q8Z05_15465, Q8Z05_15545, Q8Z05_18365.
- 1,2-Diacyl-sn-glycerol <=> Triacylglycerol. Triacylglycerol + CoA <=> 1,2-Diacyl-sn-glycerol + Acyl-CoA (R02251, EC 2.3.1.20). Catalysed by wax synthase / diacylglycerol O-acyltransferase: Q8Z05_05085.
- 2,5-Dioxopentanoate <=> 2-Oxoglutarate. 2,5-Dioxopentanoate + NADP+ + H2O <=> 2-Oxoglutarate + NADPH + H+ (R00264, EC 1.2.1.26, 1.2.1.3). Catalysed by aldehyde dehydrogenase (NAD+): Q8Z05_04880, Q8Z05_17815, Q8Z05_19955; 2,5-dioxopentanoate dehydrogenase: Q8Z05_08185.
- (S)-1-Pyrroline-5-carboxylate <=> L-Proline. L-Proline + NAD+ <=> (S)-1-Pyrroline-5-carboxylate + NADH + H+ (R01248, EC 1.5.1.2). Catalysed by pyrroline-5-carboxylate reductase: proC.
- Benzyl alcohol <=> Benzaldehyde. Benzyl alcohol + NAD+ <=> Benzaldehyde + NADH + H+ (R01763, EC 1.1.1.90). Catalysed by aryl-alcohol dehydrogenase: Q8Z05_16775, Q8Z05_16790.
- Phosphatidate <=> CDP-diacylglycerol. CTP + Phosphatidate <=> Diphosphate + CDP-diacylglycerol (R01799, EC 2.7.7.41). Catalysed by phosphatidate cytidylyltransferase: Q8Z05_14625.
- Dihydrolipoylprotein <=> Enzyme N6-(dihydrolipoyl)lysine. Dihydrolipoylprotein + Lipoyl-carrier protein E2 <=> Glycine cleavage system H + Enzyme N6-(dihydrolipoyl)lysine (R12432, EC 2.3.1.204). Catalysed by lipoyl-[GcvH]:protein N-lipoyltransferase: Q8Z05_19765.
- L-Arogenate <=> L-Phenylalanine. L-Arogenate <=> L-Phenylalanine + H2O + CO2 (R00691, EC 4.2.1.51). Catalysed by prephenate dehydratase: Q8Z05_04540, pheA.
- Nitrate <=> Nitrite. Nitrate + Hydroquinone <=> Nitrite + Quinone + H2O (R09497, EC 1.7.5.1). Catalysed by nitrate reductase / nitrite oxidoreductase, alpha subunit: Q8Z05_09655; nitrate reductase / nitrite oxidoreductase, beta subunit: narH; nitrate reductase gamma subunit: narI.
- D-Arginine <=> 5-Guanidino-2-oxopentanoate. D-Arginine + Acceptor + H2O <=> 5-Guanidino-2-oxopentanoate + Ammonia + Reduced acceptor (R11018, EC 1.4.99.6). Catalysed by D-arginine dehydrogenase: Q8Z05_14400.
- UDP-alpha-D-galactose <=> UDP-alpha-D-galactofuranose (R00505, EC 5.4.99.9). Catalysed by UDP-galactopyranose mutase: glf (Q8Z05_00315).
- Hexadecanoic acid <=> Palmitoyl-CoA. ATP + Hexadecanoic acid + CoA <=> AMP + Palmitoyl-CoA + Diphosphate (R01280, EC 6.2.1.3). Catalysed by long-chain-fatty-acid---CoA ligase: Q8Z05_13875, Q8Z05_15520.
- D-Ribose 5-phosphate <=> 5-Phospho-alpha-D-ribose 1-diphosphate. ATP + D-Ribose 5-phosphate <=> AMP + 5-Phospho-alpha-D-ribose 1-diphosphate (R01049, EC 2.7.6.1). Catalysed by ribose-phosphate pyrophosphokinase: Q8Z05_13950.
- D-Ribose 5-phosphate + D-Glyceraldehyde 3-phosphate + L-Glutamine <=> Pyridoxal phosphate. D-Ribose 5-phosphate + D-Glyceraldehyde 3-phosphate + L-Glutamine <=> Pyridoxal phosphate + L-Glutamate + 3 H2O + Orthophosphate (R10089, EC 4.3.3.6). Catalysed by pyridoxal 5'-phosphate synthase pdxS subunit: pdxS (Q8Z05_19700); pyridoxal 5'-phosphate synthase pdxT subunit: pdxT (Q8Z05_19655).
- 2-Oxoadipate <=> Glutaryl-CoA. 2-Oxoadipate + CoA + NAD+ <=> Glutaryl-CoA + CO2 + NADH + H+ (R01933, EC 1.2.1.-). Catalysed by dihydrolipoyl dehydrogenase: lpdA.
- 3-Dehydroshikimate <=> 3,4-Dihydroxybenzoate. 3-Dehydroshikimate <=> 3,4-Dihydroxybenzoate + H2O (R01627, EC 4.2.1.118). Catalysed by 3-dehydroshikimate dehydratase: Q8Z05_07470.
- Cadaverine <=> N-Hydroxycadaverine. Cadaverine + FADH2 + Oxygen <=> N-Hydroxycadaverine + FAD + H2O (R13598, EC 1.14.13.-). Catalysed by putrescine/cadaverine/1,3-diaminopropane N-hydroxylase: Q8Z05_09520.
- Malonyl-[acyl-carrier protein] + Hexadecanoyl-[acp] <=> 3-Oxostearoyl-[acp]. Hexadecanoyl-[acp] + Malonyl-[acyl-carrier protein] <=> 3-Oxostearoyl-[acp] + Acyl-carrier protein + CO2 (R07762, EC 2.3.1.179). Catalysed by 3-oxoacyl-[acyl-carrier-protein] synthase II: Q8Z05_09605, fabF.
- 3-Oxostearoyl-[acp] <=> (3R)-3-Hydroxyoctadecanoyl-[acyl-carrier protein]. 3-Oxostearoyl-[acp] + NADPH + H+ <=> (3R)-3-Hydroxyoctadecanoyl-[acyl-carrier protein] + NADP+ (R07763, EC 1.1.1.100). Catalysed by 3-oxoacyl-[acyl-carrier protein] reductase: Q8Z05_02170, Q8Z05_16620, fabG, Q8Z05_18675.
- Octanoic acid <=> [Lipoyl-carrier protein E2]-N6-octanoyl-L-lysine. ATP + Octanoic acid + Lipoyl-carrier protein E2 <=> [Lipoyl-carrier protein E2]-N6-octanoyl-L-lysine + AMP + Diphosphate (R12429, EC 6.3.1.20). Catalysed by lipoate---protein ligase: Q8Z05_18590.
- Retinol <=> Retinal. Retinol + NAD+ <=> Retinal + NADH + H+ (R02124, EC 1.1.1.1). Catalysed by alcohol dehydrogenase, propanol-preferring: adhP (Q8Z05_02335), Q8Z05_09790.
- CoA <=> Acyl-carrier protein. CoA + Apo-[acyl-carrier protein] <=> Adenosine 3',5'-bisphosphate + Acyl-carrier protein (R01625, EC 2.7.8.7, 2.7.8.-). Catalysed by holo-[acyl-carrier protein] synthase: Q8Z05_01415; 4'-phosphopantetheinyl transferase: Q8Z05_15225.
- Acetoacetyl-CoA <=> Acetoacetate. Succinyl-CoA + Acetoacetate <=> Succinate + Acetoacetyl-CoA (R00410, EC 2.8.3.5). Catalysed by 3-oxoacid CoA-transferase subunit A: Q8Z05_10425, Q8Z05_14710; 3-oxoacid CoA-transferase subunit B: Q8Z05_10420, Q8Z05_14715.
- Acetoacetyl-CoA <=> (S)-3-Hydroxybutanoyl-CoA. (S)-3-Hydroxybutanoyl-CoA + NADP+ <=> Acetoacetyl-CoA + NADPH + H+ (R01976, EC 1.1.1.157). Catalysed by 3-hydroxybutyryl-CoA dehydrogenase: Q8Z05_03295, Q8Z05_12405, Q8Z05_16895.
- 3-Oxopropanoate <=> beta-Alanine. beta-Alanine + 2-Oxoglutarate <=> 3-Oxopropanoate + L-Glutamate (R00908, EC 2.6.1.19, 2.6.1.55). Catalysed by 4-aminobutyrate aminotransferase / (S)-3-amino-2-methylpropionate transaminase / 5-aminovalerate transaminase: gabT; taurine---2-oxoglutarate transaminase: Q8Z05_02440, Q8Z05_11135.
- Propanoyl-CoA <=> Propanoyl phosphate. Propanoyl-CoA + Orthophosphate <=> Propanoyl phosphate + CoA (R00921, EC 2.3.1.8). Catalysed by phosphate acetyltransferase: pta.
- Propanoyl-CoA <=> 2-Methylacetoacetyl-CoA. Propanoyl-CoA + Acetyl-CoA <=> CoA + 2-Methylacetoacetyl-CoA (R00927, EC 2.3.1.16). Catalysed by acetyl-CoA acyltransferase: Q8Z05_16050.
- Propanoyl-CoA <=> Enzyme N6-(S-propyldihydrolipoyl)lysine. Propanoyl-CoA + Enzyme N6-(dihydrolipoyl)lysine <=> CoA + Enzyme N6-(S-propyldihydrolipoyl)lysine (R10998, EC 2.3.1.168). Catalysed by 2-oxoisovalerate dehydrogenase E2 component (dihydrolipoyl transacylase): Q8Z05_02895, Q8Z05_07265, Q8Z05_14685.
- 2,5-Dichloro-4-oxohex-2-enedioate <=> 2,5-Dichloro-carboxymethylenebut-2-en-4-olide. 2,5-Dichloro-carboxymethylenebut-2-en-4-olide + H2O <=> 2,5-Dichloro-4-oxohex-2-enedioate (R06835, EC 3.1.1.45). Catalysed by carboxymethylenebutenolidase: Q8Z05_03325, Q8Z05_19865.
- Fumarate <=> L-Aspartate. L-Aspartate <=> Fumarate + Ammonia (R00490, EC 4.3.1.1). Catalysed by aspartate ammonia-lyase: Q8Z05_04660, Q8Z05_07015.
- L-Glutamate <=> L-Glutamine. L-Glutamine + H2O <=> L-Glutamate + Ammonia (R00256, EC 3.5.1.2, 6.3.5.5). Catalysed by glutaminase: Q8Z05_04675; carbamoyl-phosphate synthase large subunit: carB; carbamoyl-phosphate synthase small subunit: carA; phosphoribosylformylglycinamidine synthase subunit PurQ / glutaminase: purQ.
- L-Glutamate <=> D-Glutamate (R00260, EC 5.1.1.3). Catalysed by glutamate racemase: murI (Q8Z05_21090).
- 2-Oxoglutarate <=> L-Glutamate. 2 L-Glutamate + NADP+ <=> L-Glutamine + 2-Oxoglutarate + NADPH + H+ (R00114, EC 1.4.1.13). Catalysed by glutamate synthase (NADPH) large chain: gltB; glutamate synthase (NADPH) small chain: Q8Z05_16265.
- L-Glutamate <=> (S)-1-Pyrroline-5-carboxylate. (S)-1-Pyrroline-5-carboxylate + NAD+ + 2 H2O <=> L-Glutamate + NADH + H+ (R00707, EC 1.2.1.88). Catalysed by RHH-type transcriptional regulator, proline utilization regulon repressor / proline dehydrogenase / delta 1-pyrroline-5-carboxylate dehydrogenase: Q8Z05_06495.
- 2-Oxoglutarate <=> L-Glutamate. L-Glutamate + NAD+ + H2O <=> 2-Oxoglutarate + Ammonia + NADH + H+ (R00243, EC 1.4.1.2). Catalysed by glutamate dehydrogenase: Q8Z05_00340, Q8Z05_08545.
- Glyoxylate <=> 2-Hydroxy-3-oxopropanoate. 2 Glyoxylate <=> 2-Hydroxy-3-oxopropanoate + CO2 (R00013, EC 4.1.1.47). Catalysed by tartronate-semialdehyde synthase: gcl (Q8Z05_05415).
- (4R)-4-Hydroxy-2-oxoglutarate <=> L-erythro-4-Hydroxyglutamate. L-erythro-4-Hydroxyglutamate + 2-Oxoglutarate <=> (4R)-4-Hydroxy-2-oxoglutarate + L-Glutamate (R05052, EC 2.6.1.1). Catalysed by aspartate aminotransferase: Q8Z05_01865, Q8Z05_14895; aspartate aminotransferase: Q8Z05_02635.
- L-erythro-4-Hydroxyglutamate <=> L-1-Pyrroline-3-hydroxy-5-carboxylate. L-1-Pyrroline-3-hydroxy-5-carboxylate + NAD+ + 2 H2O <=> L-erythro-4-Hydroxyglutamate + NADH + H+ (R04444, EC 1.2.1.88). Catalysed by RHH-type transcriptional regulator, proline utilization regulon repressor / proline dehydrogenase / delta 1-pyrroline-5-carboxylate dehydrogenase: Q8Z05_06495.
- L-erythro-4-Hydroxyglutamate <=> L-1-Pyrroline-3-hydroxy-5-carboxylate. L-1-Pyrroline-3-hydroxy-5-carboxylate + NADP+ + 2 H2O <=> L-erythro-4-Hydroxyglutamate + NADPH + H+ (R04445, EC 1.2.1.88). Catalysed by RHH-type transcriptional regulator, proline utilization regulon repressor / proline dehydrogenase / delta 1-pyrroline-5-carboxylate dehydrogenase: Q8Z05_06495.
- L-erythro-4-Hydroxyglutamate <=> L-4-Hydroxyglutamate semialdehyde. L-erythro-4-Hydroxyglutamate + NADH + H+ <=> L-4-Hydroxyglutamate semialdehyde + NAD+ + H2O (R05051, EC 1.2.1.88). Catalysed by RHH-type transcriptional regulator, proline utilization regulon repressor / proline dehydrogenase / delta 1-pyrroline-5-carboxylate dehydrogenase: Q8Z05_06495.
- Glyoxylate <=> Glycolate. Glycolate + Acceptor <=> Glyoxylate + Reduced acceptor (R00476, EC 1.1.99.14). Catalysed by glycolate dehydrogenase FAD-linked subunit: Q8Z05_11690.
- Pyridoxine <=> Pyridoxine phosphate. ATP + Pyridoxine <=> ADP + Pyridoxine phosphate (R01909, EC 2.7.1.35). Catalysed by pyridoxine kinase: Q8Z05_10970.
- Hydroxypyruvate <=> 2-Hydroxy-3-oxopropanoate (R01394, EC 5.3.1.22). Catalysed by hydroxypyruvate isomerase: Q8Z05_05405, Q8Z05_12150.
- Glycine <=> L-2-Amino-3-oxobutanoic acid. Acetyl-CoA + Glycine <=> CoA + L-2-Amino-3-oxobutanoic acid (R00371, EC 2.3.1.29). Catalysed by glycine C-acetyltransferase: Q8Z05_14395.
- Glycine <=> L-Threonine. L-Threonine <=> Glycine + Acetaldehyde (R00751, EC 4.1.2.48). Catalysed by threonine aldolase: Q8Z05_16065.
- L-Threonine <=> L-2-Amino-3-oxobutanoic acid. L-Threonine + NAD+ <=> L-2-Amino-3-oxobutanoic acid + NADH + H+ (R01465, EC 1.1.1.103). Catalysed by threonine 3-dehydrogenase: tdh (Q8Z05_14390), Q8Z05_16835.
- Pyruvate <=> (S)-Lactate. (S)-Lactate + 2 Ferricytochrome c <=> Pyruvate + 2 Ferrocytochrome c + 2 H+ (R00196, EC 1.1.2.3). Catalysed by L-lactate dehydrogenase (cytochrome): Q8Z05_03680.
- Acetate <=> Acetyl adenylate. ATP + Acetate <=> Diphosphate + Acetyl adenylate (R00316, EC 6.2.1.1). Catalysed by acetyl-CoA synthetase: acs, Q8Z05_10270, acsA.
- Acetyl adenylate <=> Acetyl-CoA. Acetyl adenylate + CoA <=> AMP + Acetyl-CoA (R00236, EC 6.2.1.1). Catalysed by acetyl-CoA synthetase: acs, Q8Z05_10270, acsA.
- Acetaldehyde <=> Acetate. Acetaldehyde + NAD+ + H2O <=> Acetate + NADH + H+ (R00710, EC 1.2.1.3). Catalysed by aldehyde dehydrogenase (NAD+): Q8Z05_04880, Q8Z05_17815, Q8Z05_19955.
- Acetaldehyde <=> Acetate. Acetaldehyde + NADP+ + H2O <=> Acetate + NADPH + H+ (R00711, EC 1.2.1.-). Catalysed by aldehyde dehydrogenase: Q8Z05_02340.
- Acetyl phosphate <=> Acetate. Acetyl phosphate + H2O <=> Acetate + Orthophosphate (R00317, EC 3.6.1.7). Catalysed by acylphosphatase: Q8Z05_12625.
- Pyruvate <=> Acetyl-CoA. Pyruvate + CoA + NAD+ <=> Acetyl-CoA + CO2 + NADH + H+ (R00209, EC 1.2.1.104). Catalysed by pyruvate dehydrogenase E1 component subunit alpha: pdhA (Q8Z05_10540); pyruvate dehydrogenase E1 component subunit beta: Q8Z05_10535; pyruvate dehydrogenase E1 component: aceE (Q8Z05_04040), aceE (Q8Z05_20485); dihydrolipoyl dehydrogenase: lpdA; pyruvate dehydrogenase E2 component (dihydrolipoyllysine-residue acetyltransferase): Q8Z05_10530, sucB (Q8Z05_15835).
- Pyruvate <=> (R)-Lactate. (R)-Lactate + Acceptor <=> Pyruvate + Reduced acceptor (R00297, EC 1.1.99.6). Catalysed by D-lactate dehydrogenase: Q8Z05_07760.
- Pyruvate <=> (S)-Lactate. (S)-Lactate + NAD+ <=> Pyruvate + NADH + H+ (R00703, EC 1.1.1.27). Catalysed by L-lactate dehydrogenase: Q8Z05_07025.
- L-Cysteate <=> 3-Sulfopyruvate. L-Cysteate + 2-Oxoglutarate <=> 3-Sulfopyruvate + L-Glutamate (R02433, EC 2.6.1.1). Catalysed by aspartate aminotransferase: Q8Z05_01865, Q8Z05_14895; aspartate aminotransferase: Q8Z05_02635.
- D-Alanine <=> D-Alanyl-D-alanine. ATP + 2 D-Alanine <=> ADP + Orthophosphate + D-Alanyl-D-alanine (R01150, EC 6.3.2.4). Catalysed by D-alanine-D-alanine ligase: Q8Z05_20710.
- Pyruvate <=> Mercaptopyruvate. Mercaptopyruvate + Thioredoxin <=> Hydrogen sulfide + Pyruvate + Thioredoxin disulfide (R03105, EC 2.8.1.2). Catalysed by thiosulfate/3-mercaptopyruvate sulfurtransferase: Q8Z05_16105, Q8Z05_21420.
